# Cardiolipin Biosynthesis CL(13:0/13:0/18:2(9Z,11Z)/23:0) (SMP0665676)

Organism: Rattus norvegicus
Category: Metabolite Pathway / Metabolic
Propagated by homology from SMP0225172

## Description
Cardiolipin (CL) is an important component of the inner mitochondrial membrane where it constitutes about 20% of the total lipid composition. It is essential for the optimal function of numerous enzymes that are involved in mitochondrial energy metabolism (Wikipedia). Cardiolipin biosynthesis occurs mainly in the mitochondria, but there also exists an alternative synthesis route for CDP-diacylglycerol that takes place in the endoplasmic reticulum. This second route may supplement this pathway. All membrane-localized enzymes are coloured dark green in the image. First, dihydroxyacetone phosphate (or glycerone phosphate) from glycolysis is used by the cytosolic enzyme glycerol-3-phosphate dehydrogenase [NAD(+)] to synthesize sn-glycerol 3-phosphate. Second, the mitochondrial outer membrane enzyme glycerol-3-phosphate acyltransferase esterifies an acyl-group to the sn-1 position of sn-glycerol 3-phosphate to form 1-acyl-sn-glycerol 3-phosphate (lysophosphatidic acid or LPA). Third, the enzyme 1-acyl-sn-glycerol-3-phosphate acyltransferase converts LPA into phosphatidic acid (PA or 1,2-diacyl-sn-glycerol 3-phosphate) by esterifying an acyl-group to the sn-2 position of the glycerol backbone. PA is then transferred to the inner mitochondrial membrane to continue cardiolipin synthesis. Fourth, magnesium-dependent phosphatidate cytidylyltransferase catalyzes the conversion of PA into CDP-diacylglycerol. Fifth, CDP-diacylglycerol--glycerol-3-phosphate 3-phosphatidyltransferase synthesizes phosphatidylglycerophosphate (PGP). Sixth, phosphatidylglycerophosphatase and protein-tyrosine phosphatase dephosphorylates PGP to form phosphatidylglycerol (PG). Last, cardiolipin synthase catalyzes the synthesis of cardiolipin by transferring a phosphatidyl group from a second CDP-diacylglycerol to PG. It requires a divalent metal cation cofactor.

## References
PMID 15057822, PMID 22673903, PMID 15489334, PMID 15632090